Starch and sucrose metabolism in Bacteroides caccae ATCC 43185
Subsystem of Bacteroides caccae ATCC 43185 (hariszaf/metabolic_toy_model), a genome-scale metabolic model of Bacteroides caccae ATCC 43185. It holds 19 reactions and 24 genes.

1. Amylomaltase (maltotriose) (AMALT1), EC 2.4.1.25
   Maltose + maltotriose => D-glucose + Maltotetraose  (cytoplasm)
   Genes: 411901.7.peg.2857

2. beta-glucosidase (methyl-alpha-D-glucoside) (MADGBG)
   Water + alpha-Methyl-D-glucoside <=> D-glucose + methanol  (cytoplasm)
   Genes: 411901.7.peg.1213 or 411901.7.peg.2648 or 411901.7.peg.3371 or 411901.7.peg.3378 or (411901.7.peg.3507 and 411901.7.peg.3511 and 411901.7.peg.3512)

3. beta-glucosidase (MBDGBG)
   Water + beta-Methylglucoside <=> D-glucose + methanol  (cytoplasm)
   Genes: 411901.7.peg.1213 or 411901.7.peg.2648 or 411901.7.peg.3371 or 411901.7.peg.3378 or (411901.7.peg.3507 and 411901.7.peg.3511 and 411901.7.peg.3512)

4. Amylomaltase (maltotetraose) (AMALT2), EC 2.4.1.25
   Maltose + Maltotetraose => D-glucose + maltopentaose  (cytoplasm)
   Genes: 411901.7.peg.2857

5. Amylomaltase (maltopentaose) (AMALT3), EC 2.4.1.25
   Maltose + maltopentaose => D-glucose + Maltohexaose  (cytoplasm)
   Genes: 411901.7.peg.2857

6. Amylomaltase (maltohexaose) (AMALT4), EC 2.4.1.25
   Maltose + Maltohexaose => D-glucose + maltoheptaose  (cytoplasm)
   Genes: 411901.7.peg.2857

7. Alpha-Amylase, Extracellular (Strch1 -> Strch2) (AMY1e)
   8 Water + starch, structure 1 (1,6-{7[1,4-Glc], 4[1,4-Glc]}) => 8 D-glucose + starch, structure 2 (1,6-{2[1,4-Glc], [1,4-Glc]})  (extracellular)

8. Oligo-1, 6-Glucosidase (Strch2 ->Strch3), Extracellular (O16G2e)
   Water + starch, structure 2 (1,6-{2[1,4-Glc], [1,4-Glc]}) => D-glucose + Maltose  (extracellular)

9. 1,4-beta-D-Glucan glucohydrolase (BGLA), EC 3.2.1.21, 3.2.1.74
   cellobiose + Water => 2 D-glucose  (cytoplasm)
   Genes: 411901.7.peg.1213 or 411901.7.peg.2648 or 411901.7.peg.3371 or 411901.7.peg.3378 or (411901.7.peg.3507 and 411901.7.peg.3511 and 411901.7.peg.3512)

10. 1,4-beta-D-Glucan glucohydrolase, reversible (BGLAr)
   cellobiose + Water <=> 2 beta D-glucose  (cytoplasm)
   Genes: (411901.7.peg.1213 and 411901.7.peg.3321) or 411901.7.peg.2648 or 411901.7.peg.3322 or 411901.7.peg.3371 or 411901.7.peg.3378 or (411901.7.peg.3507 and 411901.7.peg.3511 and 411901.7.peg.3512)

11. beta-fructofuranosidase (FFSD), EC 3.2.1.26
   Water + Sucrose 6-phosphate => D-Fructose + D-Glucose 6-phosphate  (cytoplasm)
   Genes: 411901.7.peg.2552

12. trehalose 6-phosphate:phosphate b-D-glucosyltransferase (TRE6PPGT)
   hydrogenphosphate + alpha,alpha-Trehalose 6-phosphate <=> D-Glucose 1-phosphate + D-Glucose 6-phosphate  (cytoplasm)

13. Glucose-1-phosphate cytidylyltransferase (EC 2.7.7.33) (G1PCT)
   CTP + D-Glucose 1-phosphate + proton <=> CDPglucose + Diphosphate  (cytoplasm)
   Genes: 411901.7.peg.2885 or 411901.7.peg.662

14. Glycogen phosphorylase (GLCP3)
   Glycogen + proton + hydrogenphosphate <=> D-Glucose 1-phosphate + glycogen(n-1)  (cytoplasm)
   Genes: 411901.7.peg.341

15. alpha,alpha-trehalose-phosphate synthase (UDP-forming) (TRE6PS), EC 2.4.1.15
   D-Glucose 6-phosphate + UDPglucose => proton + alpha,alpha-Trehalose 6-phosphate + UDP  (cytoplasm)
   Genes: 411901.7.peg.2437

16. trehalose-phosphatase (TRE6PP), EC 3.1.3.12
   Water + alpha,alpha-Trehalose 6-phosphate => hydrogenphosphate + Trehalose  (cytoplasm)
   Genes: 411901.7.peg.2437

17. Alpha, Alpha-Trehalase (TREH), EC 3.2.1.28
   Water + Trehalose => 2 D-glucose  (cytoplasm)

18. Alpha-Glucosidase (MALT), EC 3.2.1.20
   Water + Maltose => 2 D-glucose  (cytoplasm)
   Genes: 411901.7.peg.1148 or 411901.7.peg.1272 or 411901.7.peg.1287 or 411901.7.peg.3532 or 411901.7.peg.59 or 411901.7.peg.68 or 411901.7.peg.769

19. maltose O-acetyltransferase (MALTATr), EC 2.3.1.79
   Acetyl-CoA + Maltose <=> Acetyl-maltose + Coenzyme A  (cytoplasm)
   Genes: 411901.7.peg.2901 or 411901.7.peg.3175

Genes: 411901.7.peg.2857, 411901.7.peg.1213, 411901.7.peg.2648, 411901.7.peg.3371, 411901.7.peg.3378, 411901.7.peg.3507, 411901.7.peg.3511, 411901.7.peg.3512, 411901.7.peg.3321, 411901.7.peg.3322, 411901.7.peg.2552, 411901.7.peg.2885, 411901.7.peg.662, 411901.7.peg.341, 411901.7.peg.1148, 411901.7.peg.1272, 411901.7.peg.1287, 411901.7.peg.3532, 411901.7.peg.59, 411901.7.peg.68, 411901.7.peg.769, 411901.7.peg.2901, 411901.7.peg.3175, 411901.7.peg.2437